Organism: Haemophilus parainfluenzae T3T1
Category: Metabolite Pathway / Metabolic
Propagated by homology from SMP0000974

Description:
The biosynthesis of isoprenoids starts with a D-glyceraldehyde 3-phosphate interacting with a hydrogen ion through a 1-deoxyxylulose-5-phosphate synthase resulting in a carbon dioxide and 1-Deoxy-D-xylulose. The latter compound then interacts with a hydrogen ion through a NADPH driven 1-deoxy-D-xylulose 5-phosphate reductoisomerase resulting in a NADP and a 2-C-methyl-D-erythritol 4-phosphate. The latter compound then interacts with a cytidine triphosphate and a hydrogen ion through a 4-diphosphocytidyl-2C-methyl-D-erythritol synthase resulting in a pyrophosphate and a 4-(cytidine 5'-diphospho)-2-C-methyl-D-erythritol. The latter compound is then phosphorylated through an ATP driven 4-diphosphocytidyl-2-C-methylerythritol kinase resulting in a release of an ADP, a hydrogen ion and a 2-phospho-4-(cytidine 5'-diphospho)-2-C-methyl-D-erythritol. The latter compound then interacts with a 2C-methyl-D-erythritol 2,4-cyclodiphosphate synthase resulting in the release of a 2-C-methyl-D-erythritol-2,4-cyclodiphosphate resulting in the release of a cytidine monophosphate and 2-C-methyl-D-erythritol-2,4-cyclodiphosphate. The latter compound then interacts with a reduced flavodoxin through a 1-hydroxy-2-methyl-2-(E)-butenyl 4-diphosphate synthase resulting in the release of a water molecule, a hydrogen ion, an oxidized flavodoxin and a 1-hydroxy-2-methyl-2-(E)-butenyl 4-diphosphate. The compound 1-hydroxy-2-methyl-2-(E)-butenyl 4-diphosphate can interact with an NADPH,a hydrogen ion through a 1-hydroxy-2-methyl-2-(E)-butenyl 4-diphosphate reductase resulting in a NADP, a water molecule and either a Dimethylallylpyrophosphate or a Isopentenyl pyrophosphate. These two last compounds can be are isomers that can be produced through a isopentenyl diphosphate isomerase. Dimethylallylpyrophosphate interacts with the isopentenyl pyrophosphate through a geranyl diphosphate synthase / farnesyl diphosphate synthase resulting in a pyrophosphate and a geranyl--PP. The latter compound interacts with a Isopentenyl pyrophosphate through a geranyl diphosphate synthase / farnesyl diphosphate synthase resulting in the release of a pyrophosphate and a farnesyl pyrophosphate. The latter compound interacts with isopentenyl pyrophosphate either through a undecaprenyl diphosphate synthase resulting in a release of a pyrophosphate and a di-trans,octa-cis-undecaprenyl diphosphate or through a octaprenyl diphosphate synthase resulting in a pyrophosphate and an octaprenyl diphosphate

Pathway: Secondary Metabolites: Methylerythritol Phosphate and Polyisoprenoid Biosynthesis (SMP0444090)